AGORA2 Enterococcus faecium U0317: Vitamin B2 metabolism
Organism: Enterococcus faecium U0317
4 reactions and 7 genes.

1. Ferroxidase, EC 1.16.3.1
   4 Fe2+ + 4 H+ + O2 => 4 Fe3+ + 2 H2O  (cytosol)
   Genes: EFMU0317_RS17940 or EFMU0317_RS05340

2. GTP diphosphokinase, EC 2.7.6.5
   ATP + GTP => AMP + Guanosine 3-diphosphate 5-triphosphate + H+  (cytosol)
   Genes: EFMU0317_RS11125 or (E6A31_RS11775 or EFMU0317_RS10360 or yjbM)

3. Riboflavin Kinase, EC 2.7.1.26
   ATP + Riboflavin => ADP + FMN + H+  (cytosol)
   Genes: 547468.4.884_17_19.peg

4. FMN Adenylyltransferase, EC 2.7.7.2
   ATP + FMN + H+ => FAD + Diphosphate  (cytosol)
   Genes: 547468.4.884_17_19.peg